Purine synthesis in Clostridium indolis DSM 755
Subsystem of AGORA 1.03 Clostridium indolis DSM 755, a genome-scale metabolic model of Clostridium indolis DSM 755. It holds 11 reactions and 11 genes.

reaction | equation | compartment | EC | gene rule | PMID
adenylsuccinate lyase | N6-(1,2-Dicarboxyethyl)-AMP <-> AMP + Fumarate | cytosol | 4.3.2.2 | (g.209340.CDS.5365 or g.209340.CDS.5610) or (g.209340.CDS.5365 or g.209340.CDS.5610) | -
adenylosuccinate lyase | (S)-2-[5-Amino-1-(5-phospho-D-ribosyl)imidazole-4-carboxamido]succinate <-> 5-Amino-1-(5-Phospho-D-ribosyl)imidazole-4-carboxamide + Fumarate | cytosol | 4.3.2.2 | (g.209340.CDS.5365 or g.209340.CDS.5610) or (g.209340.CDS.5610 or g.209340.CDS.5365) | -
Phosphoribosylaminoimidazolecarboxamide Formyltransferase | 10-Formyltetrahydrofolate + 5-Amino-1-(5-Phospho-D-ribosyl)imidazole-4-carboxamide <-> 5-Formamido-1-(5-phospho-D-ribosyl)imidazole-4-carboxamide + 5,6,7,8-Tetrahydrofolate | cytosol | 2.1.2.3 | g.209340.CDS.4752 and g.209340.CDS.4752 | -
IMP Cyclohydrolase | H2O + IMP <-> 5-Formamido-1-(5-phospho-D-ribosyl)imidazole-4-carboxamide | cytosol | 2.1.2.3, 3.5.4.10 | g.209340.CDS.4752 and g.209340.CDS.4752 | -
Glutamine Phosphoribosyldiphosphate Amidotransferase | L-glutamine + H2O + 5-Phospho-alpha-D-ribose 1-diphosphate -> L-glutamate(1-) + Diphosphate + 5-Phospho-beta-D-ribosylamine | cytosol | 2.4.2.14 | g.209340.CDS.5320 or g.209340.CDS.2838 | -
phosphoribosylglycinamide synthetase | ATP + Glycine + 5-Phospho-beta-D-ribosylamine -> ADP + N1-(5-Phospho-D-ribosyl)glycinamide + H+ + phosphate | cytosol | - | g.209340.CDS.5476 | -
phosphoribosylglycinamide formyltransferase, irreversible | 10-Formyltetrahydrofolate + N1-(5-Phospho-D-ribosyl)glycinamide -> N2-Formyl-N1-(5-phospho-D-ribosyl)glycinamide + H+ + 5,6,7,8-Tetrahydrofolate | cytosol | - | g.209340.CDS.5731 or g.209340.CDS.5731 | -
Phosphoribosylformylglycinamidine Synthase | ATP + N2-Formyl-N1-(5-phospho-D-ribosyl)glycinamide + L-glutamine + H2O -> ADP + 2-(Formamido)-N1-(5-phospho-D-ribosyl)acetamidine + L-glutamate(1-) + H+ + phosphate | cytosol | 6.3.5.3 | g.209340.CDS.6014 and unknown gene and g.209340.CDS.6014 | -
phosphoribosylaminoimidazole synthase | ATP + 2-(Formamido)-N1-(5-phospho-D-ribosyl)acetamidine -> ADP + 5-amino-1-(5-phospho-D-ribosyl)imidazole + 2 H+ + phosphate | cytosol | 6.3.3.1 | g.209340.CDS.5012 or g.209340.CDS.5012 | -
Phosphoribosylaminoimidazole carboxylase | 5-amino-1-(5-phospho-D-ribosyl)imidazole + ATP + Bicarbonate -> 5-amino-1-(5-phospho-D-ribosyl)imidazole-4-carboxylate + ADP + H+ + phosphate | cytosol | - | unknown gene and g.209340.CDS.5152 | -
phosphoribosylaminoimidazolesuccinocarboxamide synthase | 5-amino-1-(5-phospho-D-ribosyl)imidazole-4-carboxylate + L-aspartate(1-) + ATP -> (S)-2-[5-Amino-1-(5-phospho-D-ribosyl)imidazole-4-carboxamido]succinate + ADP + H+ + phosphate | cytosol | 6.3.2.6 | g.209340.CDS.4927 or g.209340.CDS.5012 | -

Genes: g.209340.CDS.5365, g.209340.CDS.5610, g.209340.CDS.4752, g.209340.CDS.5152, g.209340.CDS.5731, g.209340.CDS.5320, g.209340.CDS.2838, g.209340.CDS.5476, g.209340.CDS.5012, g.209340.CDS.4927, g.209340.CDS.6014